output_orthofinder_from_IAI1 (PaulineGHG/aucomana): ubiquinol-8 biosynthesis (prokaryotic)
Organism: an organism or community that the file does not name
6 reactions and 7 genes.

1. 3-octaprenyl-4-hydroxybenzoate carboxy-lyase
   H+ + 4-hydroxy-3-octaprenylbenzoate → 2-octaprenylphenol + CO2  (cytosol)
   Genes: (EcHS_A2462) or (EcHS_A4065)

2. putative oxidoreductase with FAD/NAD(P)-binding domain
   2-octaprenylphenol + dioxygen + NADPH + H+ → 3-(all-trans-octaprenyl)benzene-1,2-diol + H2O + NADP+  (cytosol)
   Genes: (EcHS_A4059) or (EcHS_A3065)

3. 2-octaprenyl-6-hydroxyphenyl methylase
   S-adenosyl-L-methionine + 3-(all-trans-octaprenyl)benzene-1,2-diol → H+ + 2-methoxy-6-(all-trans-octaprenyl)phenol + S-adenosyl-L-homocysteine  (cytosol)
   Genes: EcHS_A2372

4. 2-octaprenyl-6-methoxyphenol hydroxylase, FAD/NAD(P)-binding
   2-methoxy-6-(all-trans-octaprenyl)phenol + dioxygen + NADPH + H+ → 2-methoxy-6-all trans-octaprenyl-1,4-benzoquinol + H2O + NADP+  (cytosol)
   Genes: EcHS_A3066

5. 2-octaprenyl-3-methyl-6-methoxy-1,4-benzoquinol oxygenase
   6-methoxy-3-methyl-2-all-trans-octaprenyl-1,4-benzoquinol + dioxygen + a reduced unknown two electron carrier → 3-demethylubiquinol-8 + H2O + an oxidized unknown electron carrier  (cytosol)
   Genes: EcHS_A0709

6. bifunctional 3-demethylubiquinone-9 3-methyltransferase and 2-octaprenyl-6-hydroxy phenol methylase
   S-adenosyl-L-methionine + 3-demethylubiquinol-8 → H+ + ubiquinol-8 + S-adenosyl-L-homocysteine  (cytosol)
   Genes: EcHS_A2372